PWY-8187 in an organism or community that the file does not name
Subsystem of output_orthofinder_from_UTI89 (PaulineGHG/aucomana), a genome-scale metabolic model of an organism or community that the file does not name. It holds 3 reactions and 3 genes.

1. ornithine carbamoyltransferase
   L-ornithine + carbamoyl phosphate ⇌ H+ + L-citrulline + phosphate  (cytosol)
   Genes: (SF4235) or (SF4235)

2. Ornithine--oxo-glutarate aminotransferase
   L-ornithine + 2-oxoglutarate ⇌ L-glutamate + L-glutamate-5-semialdehyde  (cytosol)
   Genes: SF3114

3. pyrroline-5-carboxylate reductase
   (S)-1-pyrroline-5-carboxylate + NAD(P)H + 2 H+ → L-proline + NAD(P)+  (cytosol)
   Genes: SF0322